Pathway: Glycine, serine and threonine metabolism - Cellvibrio sp. PSBB023
KEGG pathway ceb00260
Organism: Cellvibrio sp. PSBB023 (Prokaryotes > Bacteria > other Gammaproteobacteria > Cellvibrio)
Genes are placed on KEGG's reference pathway by orthology. The organism may not use every step.
Class: Metabolism > Amino acid metabolism

[Threonine biosynthesis, aspartate => homoserine => threonine (module M00018, complete in this genome)]
(1) L-Aspartate => 4-Phospho-L-aspartate. ATP + L-Aspartate <=> ADP + 4-Phospho-L-aspartate (R00480, EC 2.7.2.4). Catalysed by aspartate kinase: B0D95_01910.
(2) 4-Phospho-L-aspartate => L-Aspartate 4-semialdehyde. L-Aspartate 4-semialdehyde + Orthophosphate + NADP+ <=> 4-Phospho-L-aspartate + NADPH + H+ (R02291, EC 1.2.1.11). Catalysed by aspartate-semialdehyde dehydrogenase: B0D95_06480.
(3) L-Aspartate 4-semialdehyde <=> L-Homoserine. L-Homoserine + NAD+ <=> L-Aspartate 4-semialdehyde + NADH + H+ (R01773, EC 1.1.1.3). Catalysed by homoserine dehydrogenase: B0D95_07410. Alternatively: L-Homoserine + NADP+ <=> L-Aspartate 4-semialdehyde + NADPH + H+ (R01775, EC 1.1.1.3). Catalysed by homoserine dehydrogenase: B0D95_07410.
(4) L-Homoserine => O-Phospho-L-homoserine. ATP + L-Homoserine <=> ADP + O-Phospho-L-homoserine (R01771, EC 2.7.1.39). Catalysed by phosphoserine / homoserine phosphotransferase: B0D95_05160.
(5) O-Phospho-L-homoserine => L-Threonine. O-Phospho-L-homoserine + H2O <=> L-Threonine + Orthophosphate (R01466, EC 4.2.3.1). Catalysed by threonine synthase: B0D95_07405.

[Ectoine biosynthesis, aspartate => ectoine (module M00033, complete in this genome)]
(1) L-Aspartate => 4-Phospho-L-aspartate. Reaction R00480 (B0D95_01910), as in step 1 of module M00018.
(2) 4-Phospho-L-aspartate => L-Aspartate 4-semialdehyde. Reaction R02291 (B0D95_06480), as in step 2 of module M00018.
(3) L-Aspartate 4-semialdehyde => L-2,4-Diaminobutanoate. L-Glutamate + L-Aspartate 4-semialdehyde <=> 2-Oxoglutarate + L-2,4-Diaminobutanoate (R06977, EC 2.6.1.76). Catalysed by diaminobutyrate-2-oxoglutarate transaminase: B0D95_17470.
(4) L-2,4-Diaminobutanoate => N(gamma)-Acetyldiaminobutyrate. L-2,4-Diaminobutanoate + Acetyl-CoA <=> N(gamma)-Acetyldiaminobutyrate + CoA (R06978, EC 2.3.1.178). Catalysed by L-2,4-diaminobutyric acid acetyltransferase: B0D95_17465.
(5) N(gamma)-Acetyldiaminobutyrate => Ectoine. N(gamma)-Acetyldiaminobutyrate <=> H2O + Ectoine (R06979, EC 4.2.1.108). Catalysed by L-ectoine synthase: B0D95_17475.

[Serine biosynthesis, glycerate-3P => serine (module M00020, complete in this genome)]
(1) 3-Phospho-D-glycerate <=> 3-Phosphonooxypyruvate. 3-Phospho-D-glycerate + NAD+ <=> 3-Phosphonooxypyruvate + NADH + H+ (R01513, EC 1.1.1.95). Catalysed by D-3-phosphoglycerate dehydrogenase / 2-oxoglutarate reductase: B0D95_07900, B0D95_12860.
(2) 3-Phosphonooxypyruvate <=> O-Phospho-L-serine. O-Phospho-L-serine + 2-Oxoglutarate <=> 3-Phosphonooxypyruvate + L-Glutamate (R04173, EC 2.6.1.52). Catalysed by phosphoserine aminotransferase: B0D95_07905.
(3) O-Phospho-L-serine => L-Serine. O-Phospho-L-serine + H2O <=> L-Serine + Orthophosphate (R00582, EC 3.1.3.3). Catalysed by phosphoserine phosphatase: B0D95_09750; phosphoserine / homoserine phosphotransferase: B0D95_05160.

[Glycine cleavage system (module M00621, complete in this genome)]
(1) Glycine + Lipoylprotein <=> [Protein]-S8-aminomethyldihydrolipoyllysine + CO2 (R03425, EC 1.4.4.2). Catalysed by glycine cleavage system P protein (glycine dehydrogenase): B0D95_07965.
(2) [Protein]-S8-aminomethyldihydrolipoyllysine + Tetrahydrofolate <=> Dihydrolipoylprotein + 5,10-Methylenetetrahydrofolate + Ammonia (R04125, EC 2.1.2.10). Catalysed by glycine cleavage system T protein (aminomethyltransferase): B0D95_11930.
(3) Dihydrolipoylprotein => Lipoylprotein. Dihydrolipoylprotein + NAD+ <=> Lipoylprotein + NADH + H+ (R03815, EC 1.8.1.4). Catalysed by dihydrolipoyl dehydrogenase: B0D95_03625, B0D95_13645.
(4) From the substrate of step 2: Glycine + Tetrahydrofolate => Ammonia + 5,10-Methylenetetrahydrofolate. Glycine + Tetrahydrofolate + NAD+ <=> 5,10-Methylenetetrahydrofolate + Ammonia + CO2 + NADH + H+ (R01221, EC 1.4.1.27). Catalysed by glycine cleavage system P protein (glycine dehydrogenase): B0D95_07965; dihydrolipoyl dehydrogenase: B0D95_03625, B0D95_13645; glycine cleavage system T protein (aminomethyltransferase): B0D95_11930; glycine cleavage system H protein: B0D95_11935.

[Further reactions]
Glycine <=> L-Serine. 5,10-Methylenetetrahydrofolate + Glycine + H2O <=> Tetrahydrofolate + L-Serine (R00945, EC 2.1.2.1). Catalysed by glycine hydroxymethyltransferase: glyA (B0D95_08950).
L-Serine => Pyruvate. L-Serine <=> Pyruvate + Ammonia (R00220, EC 4.3.1.19). Catalysed by threonine dehydratase: B0D95_12830.
L-Threonine => 2-Oxobutanoate. L-Threonine <=> 2-Oxobutanoate + Ammonia (R00996, EC 4.3.1.19). Catalysed by threonine dehydratase: B0D95_12830.
L-Serine => Phosphatidylserine. CDP-diacylglycerol + L-Serine <=> CMP + Phosphatidylserine (R01800, EC 2.7.8.8). Catalysed by CDP-diacylglycerol---serine O-phosphatidyltransferase: B0D95_17820.
L-Serine => L-Tryptophan. L-Serine + Indoleglycerol phosphate <=> L-Tryptophan + D-Glyceraldehyde 3-phosphate + H2O (R02722, EC 4.2.1.20). Catalysed by tryptophan synthase alpha chain: B0D95_06455; tryptophan synthase beta chain: B0D95_06460.
2-Phospho-D-glycerate <=> 3-Phospho-D-glycerate (R01518, EC 5.4.2.12). Catalysed by 2,3-bisphosphoglycerate-independent phosphoglycerate mutase: B0D95_13255.

[Modules complete in this genome]
Serine biosynthesis, glycerate-3P => serine (M00020)
Ectoine biosynthesis, aspartate => ectoine (M00033)
Threonine biosynthesis, aspartate => homoserine => threonine (M00018)
Glycine cleavage system (M00621)
